Glycine, serine, alanine and threonine metabolism in Subdoligranulum variabile DSM 15176
Subsystem of Subdoligranulum (TobyL98/RP2_gutFBA), a genome-scale metabolic model of Subdoligranulum variabile DSM 15176. It holds 16 reactions and 28 genes.

reaction | equation | compartment | EC | gene rule | PMID
ASPKi: aspartate kinase, irreversible | ATP + L-aspartate(1-) → ADP + 4-Phospho-L-aspartate | cytosol | - | 411471.5.peg.1284 or 411471.5.peg.3708 or 411471.5.peg.4357 or 411471.5.peg.723 | -
ASAD: aspartate-semialdehyde dehydrogenase | Nicotinamide adenine dinucleotide phosphate + hydrogenphosphate + L-Aspartate 4-semialdehyde ⇌ proton + Nicotinamide adenine dinucleotide phosphate - reduced + 4-Phospho-L-aspartate | cytosol | 1.2.1.11 | 411471.5.peg.3713 or 411471.5.peg.718 | -
CHOLSH: Choline sulfate sulfohydrolase | Water + Choline sulfate → proton + Choline + sulfate | cytosol | 3.1.6.6 | 411471.5.peg.3623 or 411471.5.peg.808 | -
HSDx: homoserine dehydrogenase (NADH) | Nicotinamide adenine dinucleotide + L-homoserine ⇌ proton + Nicotinamide adenine dinucleotide - reduced + L-Aspartate 4-semialdehyde | cytosol | - | 411471.5.peg.1286 or 411471.5.peg.4359 | -
HSDy: homoserine dehydrogenase (NADPH) | Nicotinamide adenine dinucleotide phosphate + L-homoserine ⇌ proton + Nicotinamide adenine dinucleotide phosphate - reduced + L-Aspartate 4-semialdehyde | cytosol | 1.1.1.3 | 411471.5.peg.1286 or 411471.5.peg.4359 | -
HSK: homoserine kinase | ATP + L-homoserine → proton + ADP + O-phosphonato-L-homoserine(2-) | cytosol | 2.7.1.39 | 411471.5.peg.1285 or 411471.5.peg.4010 or 411471.5.peg.416 or 411471.5.peg.4358 | -
THRS: threonine synthase | Water + O-phosphonato-L-homoserine(2-) → hydrogenphosphate + L-threonine | cytosol | 4.2.3.1 | 411471.5.peg.3762 or 411471.5.peg.669 | -
THRAr: Threonine Aldolase | L-threonine ⇌ Glycine + acetaldehyde | cytosol | - | 411471.5.peg.1531 or 411471.5.peg.4584 | -
GHMT2r: glycine hydroxymethyltransferase, reversible | 5,6,7,8-Tetrahydrofolate + L-serine ⇌ Water + Glycine + 5,10-Methylenetetrahydrofolate | cytosol | 2.1.2.1 | 411471.5.peg.2233 or 411471.5.peg.2970 | -
THRD: L-threonine dehydrogenase | Nicotinamide adenine dinucleotide + L-threonine → proton + Nicotinamide adenine dinucleotide - reduced + L-2-amino-3-oxobutanoic acid | cytosol | 1.1.1.103 | - | -
AOBUTDs: L-2-amino-3-oxobutanoate decarboxylation (spontaneous) | proton + L-2-amino-3-oxobutanoic acid → carbon dioxide + ammonioacetone | cytosol | 1.1.1.381 | - | -
APPLDH: aminopropanol dehydrogenase | proton + Nicotinamide adenine dinucleotide - reduced + ammonioacetone → Nicotinamide adenine dinucleotide + 1-Aminopropan-2-ol | cytosol | - | - | -
THRD_L: L-threonine deaminase | L-threonine → 2-Oxobutanoate + Ammonium | cytosol | 4.3.1.19 | 411471.5.peg.2393 or 411471.5.peg.3128 | -
PGCDr: 3-Phospho-D-glycerateNAD+ 2-oxidoreductase | Nicotinamide adenine dinucleotide + 3-Phospho-D-glycerate ⇌ proton + Nicotinamide adenine dinucleotide - reduced + 3-phosphonatooxypyruvate(3-) | cytosol | - | 411471.5.peg.2204 or 411471.5.peg.2617 or 411471.5.peg.3356 or 411471.5.peg.5145 | -
PSERT: phosphoserine transaminase | L-glutamate(1-) + 3-phosphonatooxypyruvate(3-) → 2-Oxoglutarate + O-Phospho-L-serine | cytosol | 2.6.1.52 | 411471.5.peg.2618 or 411471.5.peg.3357 | -
PSP_L: phosphoserine phosphatase (L-serine) | Water + O-Phospho-L-serine → hydrogenphosphate + L-serine | cytosol | 3.1.3.3 | - | -

Genes: 411471.5.peg.3713, 411471.5.peg.718, 411471.5.peg.1284, 411471.5.peg.3708, 411471.5.peg.4357, 411471.5.peg.723, 411471.5.peg.3623, 411471.5.peg.808, 411471.5.peg.2233, 411471.5.peg.2970, 411471.5.peg.1286, 411471.5.peg.4359, 411471.5.peg.1285, 411471.5.peg.4010, 411471.5.peg.416, 411471.5.peg.4358, 411471.5.peg.2204, 411471.5.peg.2617, 411471.5.peg.3356, 411471.5.peg.5145, 411471.5.peg.2618, 411471.5.peg.3357, 411471.5.peg.1531, 411471.5.peg.4584, 411471.5.peg.2393, 411471.5.peg.3128, 411471.5.peg.3762, 411471.5.peg.669